Cardiolipin Biosynthesis CL(10:0/19:0/a-21:0/23:0) (SMP0178919)

Organism: Homo sapiens
Category: Metabolic

Summary:
Cardiolipin (CL) is an important component of the inner mitochondrial membrane where it constitutes about 20% of the total lipid composition. It is essential for the optimal function of numerous enzymes that are involved in mitochondrial energy metabolism (Wikipedia). Cardiolipin biosynthesis occurs mainly in the mitochondria, but there also exists an alternative synthesis route for CDP-diacylglycerol that takes place in the endoplasmic reticulum. This second route may supplement this pathway. All membrane-localized enzymes are coloured dark green in the image. First, dihydroxyacetone phosphate (or glycerone phosphate) from glycolysis is used by the cytosolic enzyme glycerol-3-phosphate dehydrogenase [NAD(+)] to synthesize sn-glycerol 3-phosphate. Second, the mitochondrial outer membrane enzyme glycerol-3-phosphate acyltransferase esterifies an acyl-group to the sn-1 position of sn-glycerol 3-phosphate to form 1-acyl-sn-glycerol 3-phosphate (lysophosphatidic acid or LPA). Third, the enzyme 1-acyl-sn-glycerol-3-phosphate acyltransferase converts LPA into phosphatidic acid (PA or 1,2-diacyl-sn-glycerol 3-phosphate) by esterifying an acyl-group to the sn-2 position of the glycerol backbone. PA is then transferred to the inner mitochondrial membrane to continue cardiolipin synthesis. Fourth, magnesium-dependent phosphatidate cytidylyltransferase catalyzes the conversion of PA into CDP-diacylglycerol. Fifth, CDP-diacylglycerol--glycerol-3-phosphate 3-phosphatidyltransferase synthesizes phosphatidylglycerophosphate (PGP). Sixth, phosphatidylglycerophosphatase and protein-tyrosine phosphatase dephosphorylates PGP to form phosphatidylglycerol (PG). Last, cardiolipin synthase catalyzes the synthesis of cardiolipin by transferring a phosphatidyl group from a second CDP-diacylglycerol to PG. It requires a divalent metal cation cofactor.

Reactions among these elements:
1. Dihydroxyacetone phosphate + NADH => Glycerol 3-phosphate + NAD; catalyst: Glycerol-3-phosphate dehydrogenase [NAD(+)], cytoplasmic (GPD1)
2. Decanoyl-CoA + Glycerol 3-phosphate => Coenzyme A + LysoPA(10:0/0:0); catalyst: Glycerol-3-phosphate acyltransferase (GPAM), glycerol-3-phosphate acyltransferase
3. LysoPA(10:0/0:0) + Nonadecanoyl-CoA => Coenzyme A + PA(10:0/19:0); catalyst: 1-Acyl-sn-glycerol-3-phosphate acyltransferase epsilon

Proteins:
Glycerol-3-phosphate dehydrogenase [NAD(+)], cytoplasmic (GPD1, P21695); 1-Acyl-sn-glycerol-3-phosphate acyltransferase epsilon (AGPAT5, Q9NUQ2); Phosphatidate cytidylyltransferase 2 (CDS2, O95674); CDP-diacylglycerol--glycerol-3-phosphate 3-phosphatidyltransferase, mitochondrial (PGS1, Q32NB8); Phosphatidylglycerophosphatase and protein-tyrosine phosphatase 1 (PTPMT1, Q8WUK0); Glycerol-3-phosphate acyltransferase

Genes in the diagram:
GPAM

Metabolites:
Coenzyme A; Cytidine monophosphate; Cytidine triphosphate; Decanoyl-CoA; Dihydroxyacetone phosphate; Glycerol 3-phosphate; Hydrogen Ion; LysoPA(10:0/0:0); NAD; NADH; Nonadecanoyl-CoA; PA(10:0/19:0); PG(16:0/16:0); Phosphate; Pyrophosphate; Water

References:
PMID 16678169, PMID 21173190, PMID 22409430, PMID 18238778, PMID 16460752, PMID 24549054, PMID 7772607, PMID 14702039, PMID 17974005